One subsystem of EMBL GEMs Fusicatenibacter saccharivorans 2789STDY5608849, a genome-scale metabolic model of Fusicatenibacter saccharivorans 2789STDY5608849: 5 reactions and 8 genes.
The model file names no subsystems; reactions are grouped by the subsystem or pathway that their identifiers have in BiGG, VMH, KEGG or MetaCyc, so a group may be only a fragment of its pathway.

1. Glycerate kinase, EC 2.7.1.31
   ATP + (R)-Glycerate -> D-Glycerate 2-phosphate + ADP + H+  (cytosol)
   Genes: WP_055225794.1

2. Phosphoglycerate dehydrogenase, EC 1.1.1.95
   3-Phospho-D-glycerate + Nicotinamide adenine dinucleotide -> 3-Phosphohydroxypyruvate + H+ + Nicotinamide adenine dinucleotide - reduced  (cytosol)
   Genes: WP_055227848.1 or WP_055228622.1

3. Phosphoserine transaminase, EC 2.6.1.52
   3-Phosphohydroxypyruvate + L-Glutamate -> 2-Oxoglutarate + O-Phospho-L-serine  (cytosol)
   Genes: WP_055228623.1

4. Phosphoserine phosphatase (L-serine), EC 3.1.3.3
   H2O + O-Phospho-L-serine -> Phosphate + L-Serine  (cytosol)
   Genes: PGS38_RS10155

5. L-serine deaminase, EC 4.3.1.19
   L-Serine -> Ammonium + Pyruvate  (cytosol)
   Genes: ilvA or (sdaAB and sdaAA)

Genes: WP_055225794.1, WP_055227848.1, WP_055228622.1, WP_055228623.1, PGS38_RS10155, ilvA, sdaAB, sdaAA

Subsystem: Glycine and Serine Metabolism